Pentose phosphate pathway in Ehrlichia chaffeensis str. Osceola
Subsystem of 1249654.3 (emmamglass/PATHGENN), a genome-scale metabolic model of Ehrlichia chaffeensis str. Osceola. It holds 10 reactions and 8 genes.
The model file names no subsystems; reactions are grouped by the subsystem or pathway that their identifiers have in BiGG, VMH, KEGG or MetaCyc, so a group may be only a fragment of its pathway.
Gene identifiers with a prefix, such as ech:ECH_0638, appear to be sequence matches in KEGG and can belong to other species.

- ribose-5-phosphate <-> D-Ribulose5-phosphate in the cytosol. 5-phosphoribose isomerase (EC 5.3.1.6), encoded by ech:ECH_0638.
- D-Ribulose5-phosphate <-> D-Xylulose5-phosphate in the cytosol. Erythrose-4-Phosphate Epimerase (EC 5.1.3.1), encoded by ech:ECH_0082.
- D-Xylulose5-phosphate + alpha-D-Ribose 5-phosphate <-> Glyceraldehyde3-phosphate + Sedoheptulose7-phosphate in the cytosol. Transketolase (EC 2.2.1.1), encoded by echj:ECHJAX_0658.
- D-Xylulose5-phosphate + D-Erythrose4-phosphate <-> 6-O-phosphonato-beta-D-fructofuranose + Glyceraldehyde3-phosphate in the cytosol. D-Fructose 6-phosphate:D-glyceraldehyde-3-phosphate glycolaldehyde transferase (EC 2.2.1.1), encoded by echj:ECHJAX_0658.
- deoxyribose-5-phosphate <-> Acetaldehyde + Glyceraldehyde3-phosphate in the cytosol. 2-Deoxy-D-Ribose-5-Phosphate Acetaldehyde-Lyase (D-Glyceraldehyde-3-Phosphate-Forming) (EC 4.1.2.4), encoded by tid:Thein_0176.
- Glyceraldehyde3-phosphate + Sedoheptulose7-phosphate <-> D-fructose-6-phosphate + D-Erythrose4-phosphate in the cytosol. Transaldolase (EC 2.2.1.2), encoded by ech:ECH_0575.
- ATP + ribose-5-phosphate <-> AMP + H+ + PRPP in the cytosol. 5-phosphoribose pyrophosphorylase (EC 2.7.6.1), encoded by ech:ECH_1024.
- beta-D-Glucose + NADP <-> Gluconolactone + NADPH + H+ in the cytosol. beta-D-Glucose:NADP+ 1-oxoreductase (EC 1.1.1.119, 1.1.1.47), encoded by syj:D082_18530.
- NAD + beta-D-Glucose <-> NADH + H+ + Gluconolactone in the cytosol. beta-D-Glucose:NAD+ 1-oxoreductase (EC 1.1.1.118, 1.1.1.47), encoded by syj:D082_18530.
- Ribose 1-phosphate <-> alpha-D-Ribose 5-phosphate in the cytosol. Phosphoglucomutase (EC 5.4.2.2, 5.4.2.7), encoded by scou:SCORR_v1c07590.

Genes: echj:ECHJAX_0658, ech:ECH_0638, ech:ECH_1024, syj:D082_18530, tid:Thein_0176, scou:SCORR_v1c07590, ech:ECH_0575, ech:ECH_0082